Gut microbiome atlas model msp_0824: Butanoate metabolism
Organism: [Clostridium] sp. CAG:967 (metagenomic species pangenome msp_0824)
7 reactions.
The model file names no subsystems; reactions are grouped by the subsystem or pathway that their identifiers have in BiGG, VMH, KEGG or MetaCyc, so a group may be only a fragment of its pathway.

1. butyraldehyde:NAD+ oxidoreductase (CoA-acetylating), EC 1.2.1.10, 1.2.1.57
   NAD + CoA + Butanal → NADH + H+ + Butyryl-CoA  (cytosol)

2. 4-Hydroxybutanoate:NAD+ oxidoreductase, EC 1.1.1.61
   NADH + H+ + 4-Oxobutanoate → NAD + 4-Hydroxybutanoate  (cytosol)

3. (R,R)-Butane-2,3-diol:NAD+ oxidoreductase, EC 1.1.1.4
   NAD + BDOH ⇌ NADH + H+ + ACTN  (cytosol)

4. (S,S)-Butane-2,3-diol:NAD+ oxidoreductase, EC 1.1.1.76
   NADH + H+ + ACTN → NAD + (S,S)-2,3-Butanediol  (cytosol)

5. 3-Butyn-1-al:NAD+ oxidoreductase, EC 1.2.1.3
   H2O + NAD + 3-Butyn-1-al → NADH + 2 H+ + 3-Butynoate  (cytosol)

6. 4-hydroxybutyryl-CoA dehydratase, EC 4.2.1.120
   4-Hydroxybutyryl-CoA ⇌ H2O + 3-Butenoyl-CoA  (cytosol)

7. Vinylacetyl-CoA delta3-delta2-isomerase, EC 5.3.3.3
   3-Butenoyl-CoA ⇌ Crotonyl-CoA  (cytosol)